One subsystem of Path2Models BMID000000140271, a genome-scale metabolic model of Ferrimonas balearica (strain DSM 9799 / CCM 4581 / PAT): 2 reactions and 5 genes.
The model assigns no subsystems; reactions are grouped by the KEGG pathway of their KEGG reaction, so a group may be only a fragment of its pathway. Arrows are two-way because the pipeline did not curate directions.

- H(+) + D-alanyl-D-alanine + ADP + phosphate <-> 2 D-alanine zwitterion + ATP in the intracellular. D-alanine:D-alanine ligase (ADP-forming) (EC 6.3.2.4), encoded by FBAL_RS01840 [Fbal_0348] or MetaCyc_GHY2_367_MONOMER.
- D-alanine zwitterion <-> L-alanine zwitterion in the intracellular. alanine racemase (EC 5.1.1.1), encoded by alr [Fbal_3308] or MetaCyc_GHY2_3072_MONOMER or MetaCyc_GHY2_3442_MONOMER.

Subsystem: D-Alanine metabolism